One subsystem of AGORA2 Micrococcus luteus SK58, a genome-scale metabolic model of Micrococcus luteus SK58, version 2.01: 10 reactions and 9 genes.
Reactions are grouped by the subsystem they have in other AGORA2 strains.

reaction | equation | compartment | EC | gene rule | PMID
glutamate-1-semialdehyde aminotransferase | L-Glutamate 1-semialdehyde ⇌ 5-Amino-4-oxopentanoate | cytoplasm | 5.4.3.8 | HMPREF0569_RS03060 | -
Porphobilinogen Synthase | 2 5-Amino-4-oxopentanoate → 2 H2O + H+ + Porphobilinogen | cytoplasm | 4.2.1.24 | HMPREF0569_RS03065 | -
Hydroxymethylbilane Synthase | H2O + 4 Porphobilinogen → Hydroxymethylbilane + 4 Ammonium | cytoplasm | 2.5.1.61, 4.3.1.8 | HMPREF0569_RS03095 | -
Uroporphyrinogen-Iii Synthase | Hydroxymethylbilane → H2O + Uroporphyrinogen III | cytoplasm | 4.2.1.75 | HMPREF0569_RS03090 | -
Uroporphyrinogen Decarboxylase (Uroporphyrinogen Iii) | 4 H+ + Uroporphyrinogen III → 4 CO2 + Coproporphyrinogen III | cytoplasm | 4.1.1.37 | HMPREF0569_RS03115 | -
Coproporphyrinogen Oxidase (O2 Required) | Coproporphyrinogen III + 2 H+ + O2 → 2 CO2 + 2 H2O + Protoporphyrinogen IX | cytoplasm | 1.3.3.3 | HMPREF0569_RS02465 | -
protoporphyrin hydrolase | 3 O2 + 2 Protoporphyrinogen IX → 6 H2O + 2 Protoporphyrin | cytoplasm | 1.3.3.4 | HMPREF0569_RS03110 | -
Ferrochelatase, Cytosol | Fe2+ + Protoporphyrin → 2 H+ + Protoheme | cytoplasm | - | HMPREF0569_RS03100 | -
Heme O synthase | Farnesyl diphosphate + H2O + Protoheme → Heme O + Diphosphate | cytoplasm | 2.5.1.- | HMPREF0569_RS04630 | -
uroporphyrinogen decarboxylase (uroporphyrinogen I) | UroporphyrinogenI + 4 H+ → 4 CO2 + Coproporphyrinogen I | cytoplasm | 4.1.1.37 | HMPREF0569_RS03115 | -

Subsystem: Heme synthesis